Gut microbiome atlas model msp_0882c: Cysteine and methionine metabolism
Organism: Candidatus Gastranaerophilus phascolarctosicola (metagenomic species pangenome msp_0882c)
16 reactions.
The model file names no subsystems; reactions are grouped by the subsystem or pathway that their identifiers have in BiGG, VMH, KEGG or MetaCyc, so a group may be only a fragment of its pathway.

1. ATP:L-methione S-adenosyltransferase (rxn00126), EC 2.5.1.6
   H2O + ATP + L-Methionine ⇌ Phosphate + PPi + S-Adenosyl-L-methionine  (cytosol)

2. S-Adenosyl-L-methionine carboxy-lyase (rxn00127), EC 4.1.1.50
   S-Adenosyl-L-methionine + H+ → CO2 + S-Adenosylmethioninamine  (cytosol)

3. S-Adenosylmethioninamine:putrescine 3-aminopropyltransferase (rxn01406), EC 2.5.1.16
   Putrescine + S-Adenosylmethioninamine → H+ + 5-Methylthioadenosine + Spermidine  (cytosol)

4. 5'-Methylthioadenosine:orthophosphate (rxn01022), EC 2.4.2.28
   Phosphate + H+ + 5-Methylthioadenosine ⇌ Adenine + methylthioribose-1-phosphate  (cytosol)

5. S-Adenosyl-L-homocysteine homocysteinylribohydrolase (rxn00143), EC 3.2.2.9
   H2O + S-Adenosyl-homocysteine ⇌ Adenine + S-Ribosylhomocysteine  (cytosol)

6. 5-Methylthio-5-deoxy-D-ribose-1-phosphate ketol-isomerase (rxn03057), EC 5.3.1.23
   methylthioribose-1-phosphate ⇌ methylthioribulose-1-phosphate  (cytosol)

7. S-Methyl-5-thio-D-ribulose-1-phosphate hydro-lyase (rxn05104), EC 4.2.1.109
   methylthioribulose-1-phosphate → H2O + 2,3-diketo5-methylthio-1-phosphopentane  (cytosol)

8. S-Adenosylmethioninamine:putrescine 3-aminopropyltransferase (rxn02061), EC 2.5.1.16, 2.5.1.22
   Spermidine + S-Adenosylmethioninamine → H+ + 5-Methylthioadenosine + Spermine  (cytosol)

9. S-Adenosyl-L-homocysteine hydrolase (rxn00141), EC 3.3.1.1
   Adenosine + Homocysteine → H2O + S-Adenosyl-homocysteine  (cytosol)

10. serine O-acetyltransferase (rxn00423), EC 2.3.1.30
   Acetyl-CoA + L-Serine → CoA + O-Acetyl-L-serine  (cytosol)

11. O3-Acetyl-L-serine acetate-lyase (adding hydrogen sulfide) (rxn00649), EC 2.5.1.47, 2.5.1.65, 4.2.99.8
   H2S + O-Acetyl-L-serine → Acetate + H+ + L-Cysteine  (cytosol)

12. L-Cysteine L-homocysteine-lyase (deaminating) (rxn00566), EC 4.1.99.1, 4.4.1.1, 4.4.1.8
   H2O + L-Cysteine → NH3 + Pyruvate + H2S  (cytosol)

13. L-Cystine Lysteine-lyase (deaminating) (rxn01735), EC 4.4.1.1, 4.4.1.8
   H2O + L-Cystine ⇌ NH3 + Pyruvate + Thiocysteine  (cytosol)

14. L-Cysteine:oxygen oxidoreductase (rxn00645), EC 1.13.11.20
   O2 + L-Cysteine → H+ + 3-Sulfinoalanine  (cytosol)

15. L-Serine hydro-lyase (deaminating) (rxn00426), EC 4.3.1.17
   L-Serine ⇌ H2O + Dehydroalanine  (cytosol)

16. L-cysteate bisulfite-lyase (deaminating) (rxn07450), EC 4.4.1.25
   H2O + L-Cysteate → NH3 + Pyruvate + Sulfite  (cytosol)